PWY-8279 in an organism or community that the file does not name
Subsystem of akk_GCF_018847155.1 (Zhangjyfree/fast-mic-manuscript), a genome-scale metabolic model of an organism or community that the file does not name. It holds 113 reactions and 9 genes.

reaction | equation | compartment | EC | gene rule | PMID
rxn00873_c0: Butanoate:CoA ligase (AMP-forming) | ATP + CoA + Butyrate => PPi + H+ + AMP + Butyryl-CoA | cytosol | 6.2.1.2, 6.2.1.3 | - | -
rxn00947_c0: Palmitate:CoA ligase (AMP-forming) | ATP + CoA + Palmitate => PPi + H+ + AMP + Palmitoyl-CoA | cytosol | 6.2.1.2, 6.2.1.3 | - | -
rxn05247_c0: FACOAL140(ISO) | ATP + CoA + fa1 => PPi + AMP + fa1coa | cytosol | 6.2.1.2, 6.2.1.3 | - | -
rxn05248_c0: FACOAL150(anteiso) | ATP + CoA + fa4 => PPi + AMP + fa4coa | cytosol | 6.2.1.2, 6.2.1.3 | - | -
rxn05249_c0: FACOAL150(ISO) | ATP + CoA + fa3 => PPi + AMP + fa3coa | cytosol | 6.2.1.2, 6.2.1.3 | - | -
rxn05250_c0: FACOAL160(ISO) | ATP + CoA + fa6 => PPi + AMP + fa6coa | cytosol | 6.2.1.2, 6.2.1.3 | - | -
rxn05251_c0: FACOAL170(anteiso) | ATP + CoA + fa12 => PPi + AMP + fa12coa | cytosol | 6.2.1.2, 6.2.1.3 | - | -
rxn05252_c0: FACOAL170(ISO) | ATP + CoA + fa11 => PPi + AMP + fa11coa | cytosol | 6.2.1.2, 6.2.1.3 | - | -
rxn05329_c0: (3R)-3-Hydroxybutanoyl-[acyl-carrier-protein] hydro-lyase | (R)-3-Hydroxybutanoyl-[acyl-carrier protein] => H2O + But-2-enoyl-[acyl-carrier protein] | cytosol | 4.2.1.59 | NZ_CP072024_1_2092 | -
rxn05353_c0: Butyryl-[acyl-carrier protein]:malonyl-CoA C-acyltransferase(decarboxylating, oxoacyl- and enoyl-reducing and thioester-hydrolysing) | H+ + NADPH + But-2-enoyl-[acyl-carrier protein] => NADP + Butyryl-ACP | cytosol | 1.3.1.10, 1.3.1.104, 1.3.1.39 | NZ_CP072024_1_1827 | -
rxn05346_c0: butyryl-[acyl-carrier protein]:malonyl-[acyl-carrier-protein] C-acyltransferase (decarboxylating) | H+ + Butyryl-ACP + Malonyl-acyl-carrierprotein- => CO2 + 3-Oxohexanoyl-[acp] + ACP | cytosol | 2.3.1.179, 2.3.1.41 | NZ_CP072024_1_1147 or NZ_CP072024_1_1687 or NZ_CP072024_1_376 | -
rxn05337_c0: (3R)-3-Hydroxyhexanoyl-[acyl-carrier-protein]:NADP+ oxidoreductase | NADP + D-3-Hydroxyhexanoyl-[acp] <=> H+ + NADPH + 3-Oxohexanoyl-[acp] | cytosol | 2.3.1.85, 2.3.1.86 | NZ_CP072024_1_1147 or NZ_CP072024_1_1687 | -
rxn07981_c0: 3-hydroxyacyl-[acyl-carrier-protein] dehydratase (n-C4:0) | (R)-3-Hydroxyacyl-[acyl-carrier protein] <=> H2O + But-2-enoyl-[acyl-carrier protein] | cytosol | 4.2.1.59 | NZ_CP072024_1_2092 | -
rxn05330_c0: (3R)-3-Hydroxybutanoyl-[acyl-carrier-protein] hydro-lyase | D-3-Hydroxyhexanoyl-[acp] <=> H2O + (2E)-Hexenoyl-[acp] | cytosol | 2.3.1.85, 2.3.1.86 | NZ_CP072024_1_1147 or NZ_CP072024_1_1687 or NZ_CP072024_1_2092 | -
rxn05357_c0: Hexanoyl-[acyl-carrier protein]:oxoacyl- and enoyl-reducing and thioester-hydrolysing) | H+ + NADPH + (2E)-Hexenoyl-[acp] => NADP + Hexanoyl-ACP | cytosol | 2.3.1.85, 2.3.1.86 | NZ_CP072024_1_1147 or NZ_CP072024_1_1687 or NZ_CP072024_1_1827 | -
rxn05350_c0: hexanoyl-[acyl-carrier protein]:malonyl-[acyl-carrier-protein] C-acyltransferase (decarboxylating) | H+ + Hexanoyl-ACP + Malonyl-acyl-carrierprotein- => CO2 + 3-oxooctanoyl-acp + ACP | cytosol | 2.3.1.179, 2.3.1.41 | NZ_CP072024_1_1147 or NZ_CP072024_1_1687 or NZ_CP072024_1_376 | -
rxn05341_c0: (3R)-3-Hydroxyoctanoyl-[acyl-carrier-protein]:NADP+ oxidoreductase | NADP + (R)-3-Hydroxyoctanoyl-[acyl-carrier protein] <=> H+ + NADPH + 3-oxooctanoyl-acp | cytosol | 2.3.1.85, 2.3.1.86 | NZ_CP072024_1_1147 or NZ_CP072024_1_1687 | -
rxn05332_c0: (3R)-3-Hydroxypalmitoyl-[acyl-carrier-protein] hydro-lyase | R-3-hydroxypalmitoyl-acyl-carrierprotein- <=> H2O + (2E)-Hexadecenoyl-[acp] | cytosol | 2.3.1.85, 2.3.1.86 | NZ_CP072024_1_1147 or NZ_CP072024_1_1687 or NZ_CP072024_1_2092 | -
rxn05354_c0: Hexadecanoyl-[acyl-carrier protein:malonyl-CoA C-acyltransferase(decarboxylating, oxoacyl- and enoyl-reducing and thioester-hydrolysing) | H+ + NADPH + (2E)-Hexadecenoyl-[acp] => NADP + hexadecanoyl-acp | cytosol | 2.3.1.85, 2.3.1.86 | NZ_CP072024_1_1147 or NZ_CP072024_1_1687 or NZ_CP072024_1_1827 | -
rxn08393_c0: trans hexadecenoyl-[acp] reductase (NADPH, B-specific) | H+ + NADPH + (2E)-Hexadecenoyl-[acp] <=> NADP + Palmitoyl-ACP | cytosol | 1.3.1.10, 1.3.1.104, 1.3.1.39 | NZ_CP072024_1_1827 | -
rxn08001_c0: 3-oxoacyl-[acyl-carrier-protein] synthase (n-C18:0) | H+ + Malonyl-acyl-carrierprotein- + Palmitoyl-ACP => CO2 + ACP + 3-Oxooctadecanoyl-[acyl-carrier protein] | cytosol | 2.3.1.179, 2.3.1.41 | NZ_CP072024_1_376 | -
rxn07992_c0: 3-oxoacyl-[acyl-carrier-protein] reductase (n-C18:0) | H+ + NADPH + 3-Oxooctadecanoyl-[acyl-carrier protein] <=> NADP + R-3-Hydroxyoctadecanoyl-acyl-carrierprotein- | cytosol | 1.1.1.100 | - | -
rxn07979_c0: 3-hydroxyacyl-[acyl-carrier-protein] dehydratase (n-C18:0) | R-3-Hydroxyoctadecanoyl-acyl-carrierprotein- => H2O + trans-octadec-2-enoyl-[acyl-carrier protein] | cytosol | 4.2.1.59 | NZ_CP072024_1_2092 | -
rxn05334_c0: (3R)-3-Hydroxybutanoyl-[acyl-carrier-protein] hydro-lyase | (R)-3-Hydroxyoctanoyl-[acyl-carrier protein] => H2O + (2E)-Octenoyl-[acp] | cytosol | 2.3.1.85, 2.3.1.86 | NZ_CP072024_1_1147 or NZ_CP072024_1_1687 or NZ_CP072024_1_2092 | -
rxn05352_c0: Octanoyl-[acyl-carrier protein]:malonyl-CoA C-acyltransferase(decarboxylating, oxoacyl- and enoyl-reducing and thioester-hydrolysing) | H+ + NADPH + (2E)-Octenoyl-[acp] => NADP + Octanoyl-ACP | cytosol | 2.3.1.85, 2.3.1.86 | NZ_CP072024_1_1147 or NZ_CP072024_1_1687 or NZ_CP072024_1_1827 | -
rxn05343_c0: Octanoyl-[acyl-carrier protein]:malonyl-[acyl-carrier-protein] C-acyltransferase (decarboxylating) | H+ + Octanoyl-ACP + Malonyl-acyl-carrierprotein- => CO2 + 3-oxodecanoyl-acp + ACP | cytosol | 2.3.1.179, 2.3.1.41 | NZ_CP072024_1_1147 or NZ_CP072024_1_1687 or NZ_CP072024_1_376 | -
rxn05338_c0: (3R)-3-Hydroxydecanoyl-[acyl-carrier-protein]:NADP+ oxidoreductase | H+ + NADPH + 3-oxodecanoyl-acp => NADP + (R)-3-Hydroxydecanoyl-[acyl-carrier protein] | cytosol | 2.3.1.85, 2.3.1.86 | NZ_CP072024_1_1147 or NZ_CP072024_1_1687 | -
rxn05333_c0: (3R)-3-Hydroxybutanoyl-[acyl-carrier-protein] hydro-lyase | (R)-3-Hydroxydecanoyl-[acyl-carrier protein] <=> H2O + (2E)-Decenoyl-[acp] | cytosol | 2.3.1.85, 2.3.1.86 | NZ_CP072024_1_1147 or NZ_CP072024_1_1687 or NZ_CP072024_1_2092 | -
rxn05356_c0: Decanoyl-[acyl-carrier protein]:malonyl-CoA C-acyltransferase(decarboxylating, oxoacyl- and enoyl-reducing and thioester-hydrolysing) | H+ + NADPH + (2E)-Decenoyl-[acp] => NADP + Decanoyl-ACP | cytosol | 2.3.1.85, 2.3.1.86 | NZ_CP072024_1_1147 or NZ_CP072024_1_1687 or NZ_CP072024_1_1827 | -
rxn05348_c0: Decanoyl-[acyl-carrier protein]:malonyl-[acyl-carrier-protein] C-acyltransferase (decarboxylating) | H+ + Decanoyl-ACP + Malonyl-acyl-carrierprotein- => CO2 + 3-oxododecanoyl-acp + ACP | cytosol | 2.3.1.179, 2.3.1.41 | NZ_CP072024_1_1147 or NZ_CP072024_1_1687 or NZ_CP072024_1_376 | -
rxn05340_c0: (3R)-3-Hydroxydodecanoyl-[acyl-carrier-protein]:NADP+ oxidoreductase | NADP + D-3-Hydroxydodecanoyl-[acp] <=> H+ + NADPH + 3-oxododecanoyl-acp | cytosol | 2.3.1.85, 2.3.1.86 | NZ_CP072024_1_1147 or NZ_CP072024_1_1687 | -
rxn08433_c0: fatty-acyl-ACP hydrolase | H2O + Decanoyl-ACP => H+ + ACP + Decanoate | cytosol | 3.1.2.14 | - | -
rxn09453_c0: fatty-acid--CoA ligase (decanoate), peroxisomal | ATP + CoA + Decanoate => PPi + H+ + AMP + Decanoyl-CoA | cytosol | 6.2.1.2, 6.2.1.3 | - | -
rxn08438_c0: fatty-acyl-ACP hydrolase | H2O + Octanoyl-ACP => H+ + ACP + octanoate | cytosol | 3.1.2.14 | - | -
rxn09444_c0: octanoyl-CoA ligase | ATP + CoA + octanoate => PPi + H+ + AMP + Octanoyl-CoA | cytosol | 6.2.1.2, 6.2.1.3 | - | -
rxn05335_c0: (3R)-3-Hydroxypalmitoyl-[acyl-carrier-protein] hydro-lyase | HMA <=> H2O + (2E)-Tetradecenoyl-[acp] | cytosol | 2.3.1.85, 2.3.1.86 | NZ_CP072024_1_1147 or NZ_CP072024_1_1687 or NZ_CP072024_1_2092 | -
rxn05351_c0: Tetradecanoyl-[acyl-carrier protein]:malonyl-CoA C-acyltransferase(decarboxylating, oxoacyl- and enoyl-reducing and thioester-hydrolysing) | H+ + NADPH + (2E)-Tetradecenoyl-[acp] => NADP + Myristoyl-ACP | cytosol | 2.3.1.85, 2.3.1.86 | NZ_CP072024_1_1147 or NZ_CP072024_1_1687 or NZ_CP072024_1_1827 | -
rxn05344_c0: Tetradecanoyl-[acyl-carrier protein]:malonyl-[acyl-carrier-protein] C-acyltransferase (decarboxylating) | H+ + Myristoyl-ACP + Malonyl-acyl-carrierprotein- => CO2 + 3-oxohexadecanoyl-acp + ACP | cytosol | 2.3.1.179, 2.3.1.41 | NZ_CP072024_1_1147 or NZ_CP072024_1_1687 or NZ_CP072024_1_376 | -
rxn05336_c0: (3R)-3-Hydroxypalmitoyl-[acyl-carrier-protein]:NADP+ oxidoreductase | NADP + R-3-hydroxypalmitoyl-acyl-carrierprotein- <=> H+ + NADPH + 3-oxohexadecanoyl-acp | cytosol | 2.3.1.85, 2.3.1.86 | NZ_CP072024_1_1147 or NZ_CP072024_1_1687 | -
rxn08434_c0: fatty-acyl-ACP hydrolase | H2O + Myristoyl-ACP => H+ + ACP + Myristic acid | cytosol | 3.1.2.14 | - | -
rxn05736_c0: acyl-coenzyme A ligase | ATP + CoA + Myristic acid => PPi + H+ + AMP + Myristoyl-CoA | cytosol | 6.2.1.2, 6.2.1.3 | - | -
rxn05339_c0: (3R)-3-Hydroxybutanoyl-[acyl-carrier protein]:NADP+ oxidoreductase | NADP + (R)-3-Hydroxybutanoyl-[acyl-carrier protein] <=> H+ + NADPH + Acetoacetyl-ACP | cytosol | 2.3.1.85, 2.3.1.86 | NZ_CP072024_1_1147 or NZ_CP072024_1_1687 | -
rxn05342_c0: (3R)-3-Hydroxytetradecanoyl-[acyl-carrier-protein]:NADP+ oxidoreductase | NADP + HMA <=> H+ + NADPH + 3-oxotetradecanoyl-acp | cytosol | 2.3.1.85, 2.3.1.86 | NZ_CP072024_1_1147 or NZ_CP072024_1_1687 | -
rxn05347_c0: Acyl-[acyl-carrier-protein]:malonyl-[acyl-carrier-protein] C-acyltransferase (decarboxylating) | H+ + Malonyl-acyl-carrierprotein- + Acetyl-ACP => CO2 + Acetoacetyl-ACP + ACP | cytosol | 2.3.1.179, 2.3.1.41 | NZ_CP072024_1_1147 or NZ_CP072024_1_1687 or NZ_CP072024_1_376 | -
rxn05355_c0: Dodecanoyl-[acyl-carrier protein]: malonyl-CoA C-acyltransferase(decarboxylating, oxoacyl- and enoyl-reducing and thioester-hydrolysing) | H+ + NADPH + (2E)-Dodecenoyl-[acp] => NADP + Dodecanoyl-ACP | cytosol | 2.3.1.85, 2.3.1.86 | NZ_CP072024_1_1147 or NZ_CP072024_1_1687 or NZ_CP072024_1_1827 | -
rxn05345_c0: dodecanoyl-[acyl-carrier-protein]:malonyl-[acyl-carrier-protein] C-acyltransferase (decarboxylating) | H+ + Dodecanoyl-ACP + Malonyl-acyl-carrierprotein- => CO2 + 3-oxotetradecanoyl-acp + ACP | cytosol | 2.3.1.179, 2.3.1.41 | NZ_CP072024_1_1147 or NZ_CP072024_1_1687 or NZ_CP072024_1_376 | -
rxn06556_c0: Dodecanoyl-[acyl-carrier-protein] hydrolase | H2O + Dodecanoyl-ACP => H+ + ACP + ddca | cytosol | 3.1.2.21 | NZ_CP072024_1_2017 or NZ_CP072024_1_633 or NZ_CP072024_1_645 or NZ_CP072024_1_855 | -
rxn09452_c0: acyl-coenzyme A ligase | ATP + CoA + ddca => PPi + H+ + AMP + Lauroyl-CoA | cytosol | 6.2.1.2, 6.2.1.3 | - | -
rxn05360_c0: 4-methyl-3-oxo-hexanoyl-ACP:NADP+ oxidoreductase | H+ + NADPH + 4-methyl-3-oxo-hexanoyl-ACP <=> NADP + 4-methyl-3-hydroxy-hexanoyl-ACP | cytosol | 1.1.1.100 | - | -
rxn05364_c0: 6-methyl-3-oxo-octanoyl-ACP:NADP+ oxidoreductase | H+ + NADPH + 6-methyl-3-oxo-octanoyl-ACP <=> NADP + 6-methyl-3-hydroxy-octanoyl-ACP | cytosol | 1.1.1.100 | - | -
rxn05368_c0: 8-methyl-3-oxo-decanoyl-ACP:NADP+ oxidoreductase | H+ + NADPH + 8-methyl-3-oxo-decanoyl-ACP <=> NADP + 8-methyl-3-hydroxy-decanoyl-ACP | cytosol | 1.1.1.100 | - | -
rxn05372_c0: 10-methyl-3-oxo-dodecanoyl-ACP:NADP+ oxidoreductase | H+ + NADPH + 10-methyl-3-oxo-dodecanoyl-ACP <=> NADP + 10-methyl-3-hydroxy-dodecanoyl-ACP | cytosol | 1.1.1.100 | - | -
rxn05376_c0: 12-methyl-3-oxo-tetra-decanoyl-ACP:NADP+ oxidoreductase | H+ + NADPH + 12-methyl-3-oxo-tetra-decanoyl-ACP <=> NADP + 12-methyl-3-hydroxy-tetra-decanoyl-ACP | cytosol | 1.1.1.100 | - | -
rxn05380_c0: 14-methyl-3-oxo-hexa-decanoyl-ACP:NADP+ oxidoreductase | H+ + NADPH + 14-methyl-3-oxo-hexa-decanoyl-ACP <=> NADP + 14-methyl-3-hydroxy-hexa-decanoyl-ACP | cytosol | 1.1.1.100 | - | -
rxn05385_c0: 5-methyl-3-oxo-hexanoyl-ACP:NADP+ oxidoreductase | H+ + NADPH + 5-methyl-3-oxo-hexanoyl-ACP <=> NADP + 5-methyl-3-hydroxy-hexanoyl-ACP | cytosol | 1.1.1.100 | - | -
rxn05389_c0: 7-methyl-3-oxo-octanoyl-ACP:NADP+ oxidoreductase | H+ + NADPH + 7-methyl-3-oxo-octanoyl-ACP <=> NADP + 7-methyl-3-hydroxy-octanoyl-ACP | cytosol | 1.1.1.100 | - | -
rxn05393_c0: 9-methyl-3-oxo-decanoyl-ACP:NADP+ oxidoreductase | H+ + NADPH + 9-methyl-3-oxo-decanoyl-ACP <=> NADP + 9-methyl-3-hydroxy-decanoyl-ACP | cytosol | 1.1.1.100 | - | -
rxn05397_c0: 11-methyl-3-oxo-dodecanoyl-ACP:NADP+ oxidoreductase | H+ + NADPH + 11-methyl-3-oxo-dodecanoyl-ACP <=> NADP + 11-methyl-3-hydroxy-dodecanoyl-ACP | cytosol | 1.1.1.100 | - | -
rxn05401_c0: 13-methyl-3-oxo-tetra-decanoyl-ACP:NADP+ oxidoreductase | H+ + NADPH + 13-methyl-3-oxo-tetra-decanoyl-ACP <=> NADP + 13-methyl-3-hydroxy-tetra-decanoyl-ACP | cytosol | 1.1.1.100 | - | -
rxn05405_c0: 15-methyl-3-oxo-hexa-decanoyl-ACP:NADP+ oxidoreductase | H+ + NADPH + 15-methyl-3-oxo-hexa-decanoyl-ACP <=> NADP + 15-methyl-3-hydroxy-hexa-decanoyl-ACP | cytosol | 1.1.1.100 | - | -
rxn05410_c0: 4-methyl-3-oxo-pentanoyl-ACP:NADP+ oxidoreductase | H+ + NADPH + 4-methyl-3-oxo-pentanoyl-ACP <=> NADP + 4-methyl-3-hydroxy-pentanoyl-ACP | cytosol | 1.1.1.100 | - | -
rxn05414_c0: 6-methyl-3-oxo-heptanoyl-ACP:NADP+ oxidoreductase | H+ + NADPH + 6-methyl-3-oxo-heptanoyl-ACP <=> NADP + 6-methyl-3-hydroxy-heptanoyl-ACP | cytosol | 1.1.1.100 | - | -
rxn05418_c0: 8-methyl-3-oxo-nonanoyl-ACP:NADP+ oxidoreductase | H+ + NADPH + 8-methyl-3-oxo-nonanoyl-ACP <=> NADP + 8-methyl-3-hydroxy-nonanoyl-ACP | cytosol | 1.1.1.100 | - | -
rxn05422_c0: 10-methyl-3-oxo-undecanoyl-ACP:NADP+ oxidoreductase | H+ + NADPH + 10-methyl-3-oxo-undecanoyl-ACP <=> NADP + 10-methyl-3-hydroxy-undecanoyl-ACP | cytosol | 1.1.1.100 | - | -
rxn05426_c0: 12-methyl-3-oxo-tridecanoyl-ACP:NADP+ oxidoreductase | H+ + NADPH + 12-methyl-3-oxo-tridecanoyl-ACP <=> NADP + 12-methyl-3-hydroxy-tridecanoyl-ACP | cytosol | 1.1.1.100 | - | -
rxn05430_c0: 14-methyl-3-oxo-pentadecanoyl-ACP:NADP+ oxidoreductase | H+ + NADPH + 14-methyl-3-oxo-pentadecanoyl-ACP <=> NADP + 14-methyl-3-hydroxy-pentadecanoyl-ACP | cytosol | 1.1.1.100 | - | -
rxn05461_c0: 3-Hydroxyoctodecanoyl-ACP:NADP+ oxidoreductase | H+ + NADPH + 3-Oxooctodecanoyl-ACP <=> NADP + 3-Hydroxyoctodecanoyl-ACP | cytosol | 1.1.1.100 | - | -
rxn05995_c0: Acyl-[acyl-carrier protein]:NADP+ oxidoreductase (A-specific) | H+ + NADPH + trans-2,3-Dehydroacyl-[acyl-carrier protein] => NADP + Acyl-[acyl-carrier protein] | cytosol | 1.3.1.10, 1.3.1.104, 1.3.1.39 | NZ_CP072024_1_1827 | -
rxn06698_c0: (3R)-3-Hydroxypalmitoyl-[acyl-carrier protein] hydro-lyase | R-3-hydroxypalmitoyl-acyl-carrierprotein- <=> H2O + 2-Hexadecenoyl-[acyl-carrier protein] | cytosol | 4.2.1.59 | NZ_CP072024_1_2092 | -
rxn07997_c0: 3-oxoacyl-[acyl-carrier-protein] synthase (n-C12:1) | H+ + Malonyl-acyl-carrierprotein- + cis-dec-3-enoyl-[acyl-carrier protein] => CO2 + ACP + 3-oxo-cis-dodec-5-enoyl-[acyl-carrier protein] | cytosol | 2.3.1.179, 2.3.1.41 | NZ_CP072024_1_376 | -
rxn07987_c0: 3-oxoacyl-[acyl-carrier-protein] reductase (n-C12:1) | H+ + NADPH + 3-oxo-cis-dodec-5-enoyl-[acyl-carrier protein] <=> NADP + (R)-3-hydroxy-cis-dodec-5-enoyl-[acyl-carrier protein] | cytosol | 1.1.1.100 | - | -
rxn07976_c0: 3-hydroxyacyl-[acyl-carrier-protein] dehydratase (n-C12:1) | (R)-3-hydroxy-cis-dodec-5-enoyl-[acyl-carrier protein] => H2O + trans-3-cis-5-dodecenoyl-[acyl-carrier protein] | cytosol | 4.2.1.59 | NZ_CP072024_1_2092 | -
rxn08387_c0: enoyl-[acyl-carrier-protein] reductase (NADPH) (n-C12:1) | H+ + NADPH + trans-3-cis-5-dodecenoyl-[acyl-carrier protein] <=> NADP + cis-dodec-5-enoyl-[acyl-carrier protein] | cytosol | 1.3.1.10, 1.3.1.104, 1.3.1.39 | NZ_CP072024_1_1827 | -
rxn07998_c0: 3-oxoacyl-[acyl-carrier-protein] synthase (n-C14:1) | H+ + Malonyl-acyl-carrierprotein- + cis-dodec-5-enoyl-[acyl-carrier protein] => CO2 + ACP + 3-oxo-cis-myristol-7-eoyl-[acyl-carrier protein] | cytosol | 2.3.1.179, 2.3.1.41 | NZ_CP072024_1_376 | -
rxn07989_c0: 3-oxoacyl-[acyl-carrier-protein] reductase (n-C14:1) | H+ + NADPH + 3-oxo-cis-myristol-7-eoyl-[acyl-carrier protein] <=> NADP + (R)-3-hydroxy-cis-myristol-7-eoyl-[acyl-carrier protein] | cytosol | 1.1.1.100 | - | -
rxn07977_c0: 3-hydroxyacyl-[acyl-carrier-protein] dehydratase (n-C14:1) | (R)-3-hydroxy-cis-myristol-7-eoyl-[acyl-carrier protein] => H2O + trans-3-cis-7-myristoleoyl-[acyl-carrier protein] | cytosol | 4.2.1.59 | NZ_CP072024_1_2092 | -
rxn08391_c0: enoyl-[acyl-carrier-protein] reductase (NADPH) (n-C14:1) | H+ + NADPH + trans-3-cis-7-myristoleoyl-[acyl-carrier protein] <=> NADP + Tetradecenoyl-ACP | cytosol | 1.3.1.10, 1.3.1.104, 1.3.1.39 | NZ_CP072024_1_1827 | -
rxn08000_c0: 3-oxoacyl-[acyl-carrier-protein] synthase (n-C16:1) | H+ + Malonyl-acyl-carrierprotein- + Tetradecenoyl-ACP => CO2 + ACP + 3-oxo-cis-palm-9-eoyl-[acyl-carrier protein] | cytosol | 2.3.1.179, 2.3.1.41 | NZ_CP072024_1_376 | -
rxn07991_c0: 3-oxoacyl-[acyl-carrier-protein] reductase (n-C16:1) | H+ + NADPH + 3-oxo-cis-palm-9-eoyl-[acyl-carrier protein] <=> NADP + (R)-3-hydroxy-cis-palm-9-eoyl-[acyl-carrier protein] | cytosol | 1.1.1.100 | - | -
rxn07978_c0: 3-hydroxyacyl-[acyl-carrier-protein] dehydratase (n-C16:1) | (R)-3-hydroxy-cis-palm-9-eoyl-[acyl-carrier protein] => H2O + trans-3-cis-9-palmitoleoyl-[acyl-carrier protein] | cytosol | 4.2.1.59 | NZ_CP072024_1_2092 | -
rxn08395_c0: enoyl-[acyl-carrier-protein] reductase (NADPH) (n-C16:1) | H+ + NADPH + trans-3-cis-9-palmitoleoyl-[acyl-carrier protein] <=> NADP + Hexadecenoyl-ACP | cytosol | 1.3.1.10, 1.3.1.104, 1.3.1.39 | NZ_CP072024_1_1827 | -
rxn08002_c0: 3-oxoacyl-[acyl-carrier-protein] synthase (n-C18:1) | H+ + Malonyl-acyl-carrierprotein- + Hexadecenoyl-ACP => CO2 + ACP + 3-oxo-cis-vacc-11-enoyl-[acyl-carrier protein] | cytosol | 2.3.1.179, 2.3.1.41 | NZ_CP072024_1_376 | -
rxn07993_c0: 3-oxoacyl-[acyl-carrier-protein] reductase (n-C18:1) | H+ + NADPH + 3-oxo-cis-vacc-11-enoyl-[acyl-carrier protein] <=> NADP + (R)-3-hydroxy-cis-vacc-11-enoyl-[acyl-carrier protein] | cytosol | 1.1.1.100 | - | -
rxn07980_c0: 3-hydroxyacyl-[acyl-carrier-protein] dehydratase (n-C18:1) | (R)-3-hydroxy-cis-vacc-11-enoyl-[acyl-carrier protein] => H2O + trans-3-cis-11-vacceoyl-[acyl-carrier protein] | cytosol | 4.2.1.59 | NZ_CP072024_1_2092 | -
rxn08399_c0: enoyl-[acyl-carrier-protein] reductase (NADPH) (n-C18:1) | H+ + NADPH + trans-3-cis-11-vacceoyl-[acyl-carrier protein] <=> NADP + Octadecenoyl-ACP | cytosol | 1.3.1.10, 1.3.1.104, 1.3.1.39 | NZ_CP072024_1_1827 | -
rxn08448_c0: fatty-acid-CoA ligase (decanoate transport via vectoral Co-A coupling) | ATP [cytosol] + CoA [cytosol] + H+ [extracellular space] + Decanoate [extracellular space] => PPi [cytosol] + 2 H+ [cytosol] + AMP [cytosol] + Decanoyl-CoA [cytosol] | several | 6.2.1.2, 6.2.1.3 | - | -
rxn08449_c0: fatty-acid-CoA ligase (dodecanoate transport via vectoral Co-A coupling) | ATP [cytosol] + CoA [cytosol] + H+ [extracellular space] + ddca [extracellular space] => PPi [cytosol] + 2 H+ [cytosol] + AMP [cytosol] + Lauroyl-CoA [cytosol] | several | 6.2.1.2, 6.2.1.3 | - | -
rxn08450_c0: fatty-acid-CoA ligase (tetradecanoate transport via vectoral Co-A coupling) | ATP [cytosol] + CoA [cytosol] + H+ [extracellular space] + Myristic acid [extracellular space] => PPi [cytosol] + 2 H+ [cytosol] + AMP [cytosol] + Myristoyl-CoA [cytosol] | several | 6.2.1.2, 6.2.1.3 | - | -
rxn08451_c0: fatty-acid-CoA ligase (tetradecenoate transport via vectoral Co-A coupling) | ATP [cytosol] + CoA [cytosol] + H+ [extracellular space] + tetradecenoate [extracellular space] => PPi [cytosol] + H+ [cytosol] + AMP [cytosol] + Tetradecenoyl-CoA [cytosol] | several | 6.2.1.2, 6.2.1.3 | - | -
rxn08452_c0: fatty-acid-CoA ligase (hexadecanoate transport via vectoral Co-A coupling) | ATP [cytosol] + CoA [cytosol] + H+ [extracellular space] + Palmitate [extracellular space] => PPi [cytosol] + 2 H+ [cytosol] + AMP [cytosol] + Palmitoyl-CoA [cytosol] | several | 6.2.1.2, 6.2.1.3 | - | -
rxn08453_c0: fatty-acid-CoA ligase (hexadecenoate transport via vectoral Co-A coupling) | ATP [cytosol] + CoA [cytosol] + H+ [extracellular space] + hexadecenoate [extracellular space] => PPi [cytosol] + H+ [cytosol] + AMP [cytosol] + Hexadecenoyl-CoA [cytosol] | several | 6.2.1.2, 6.2.1.3 | - | -
rxn08454_c0: fatty-acid-CoA ligase (octadecanoate transport via vectoral Co-A coupling) | ATP [cytosol] + CoA [cytosol] + H+ [extracellular space] + ocdca [extracellular space] => PPi [cytosol] + 2 H+ [cytosol] + AMP [cytosol] + strcoa [cytosol] | several | 6.2.1.2, 6.2.1.3 | - | -
rxn08455_c0: fatty-acid-CoA ligase (octadecenoate transport via vectoral Co-A coupling) | ATP [cytosol] + CoA [cytosol] + H+ [extracellular space] + octadecenoate [extracellular space] => PPi [cytosol] + H+ [cytosol] + AMP [cytosol] + Octadecenoyl-CoA [cytosol] | several | 6.2.1.2, 6.2.1.3 | - | -
rxn08456_c0: fatty-acid-CoA ligase (hexanoate transport via vectoral Co-A coupling) | ATP [cytosol] + CoA [cytosol] + H+ [extracellular space] + Hexanoate [extracellular space] => PPi [cytosol] + 2 H+ [cytosol] + AMP [cytosol] + Hexanoyl-CoA [cytosol] | several | 6.2.1.2, 6.2.1.3 | - | -
rxn08457_c0: fatty-acid-CoA ligase (octanoate transport via vectoral Co-A coupling) | ATP [cytosol] + CoA [cytosol] + H+ [extracellular space] + octanoate [extracellular space] => PPi [cytosol] + 2 H+ [cytosol] + AMP [cytosol] + Octanoyl-CoA [cytosol] | several | 6.2.1.2, 6.2.1.3 | - | -
rxn09447_c0: fatty-acid--CoA ligase (octadecynoate) | ATP + CoA + octadecynoate => PPi + AMP + Octadecynoyl-CoA | cytosol | 6.2.1.2, 6.2.1.3 | - | -
rxn09456_c0: fatty-acyl-ACP hydrolase | H2O + Octadecanoyl-ACP => H+ + ACP + ocdca | cytosol | 3.1.2.14 | - | -
rxn09449_c0: acyl-coenzyme A ligase | ATP + CoA + ocdca => PPi + H+ + AMP + strcoa | cytosol | 6.2.1.2, 6.2.1.3 | - | -
rxn10019_c0: fatty-acid--CoA ligase (Iso-C16:1) | ATP + CoA + Fatty acid (Iso-C16:1) <=> PPi + H+ + AMP + Iso-C16:1 CoA | cytosol | 6.2.1.2, 6.2.1.3 | - | -
rxn10020_c0: fatty-acid--CoA ligase (anteiso-C17:1) | ATP + CoA + Fatty acid (Anteiso-C17:1) <=> PPi + H+ + AMP + Anteiso-C17:1 CoA | cytosol | 6.2.1.2, 6.2.1.3 | - | -
rxn10021_c0: fatty-acid--CoA ligase (Iso-C17:1) | ATP + CoA + Fatty acid (Iso-C17:1) <=> PPi + H+ + AMP + Iso-C17:1 CoA | cytosol | 6.2.1.2, 6.2.1.3 | - | -
rxn10404_c0: fatty-acid--CoA ligase (Iso-C14:0) | ATP + CoA + fa1 => PPi + AMP + Iso-C14:0 CoA | cytosol | 6.2.1.2, 6.2.1.3 | - | -
rxn10405_c0: fatty-acid--CoA ligase (anteiso-C15:0) | ATP + CoA + fa4 => PPi + AMP + Anteiso-C15:0 CoA | cytosol | 6.2.1.2, 6.2.1.3 | - | -
rxn10406_c0: fatty-acid--CoA ligase (Iso-C15:0) | ATP + CoA + fa3 => PPi + AMP + Iso-C15:0 CoA | cytosol | 6.2.1.2, 6.2.1.3 | - | -
rxn10407_c0: fatty-acid--CoA ligase (Iso-C16:0) | ATP + CoA + fa6 => PPi + AMP + Iso-C16:0 CoA | cytosol | 6.2.1.2, 6.2.1.3 | - | -
rxn10409_c0: fatty-acid--CoA ligase (Iso-C17:0) | ATP + CoA + fa11 => PPi + AMP + Iso-C17:0 CoA | cytosol | 6.2.1.2, 6.2.1.3 | - | -
rxn12282_c0: acyl coa transferase (c18:1(c9)) | ATP + CoA + Oleate => PPi + H+ + AMP + cis-octadec-9-enoyl-coa | cytosol | 6.2.1.2, 6.2.1.3 | - | -
rxn13667_c0: b-ketoacyl synthetase (Iso-C14:0) | 12 H+ + 8 NADPH + 4 Malonyl-acyl-carrierprotein- + Iso-C6:0 ACP => 4 H2O + 4 CO2 + 8 NADP + 4 ACP + Iso-C14:0 ACP | cytosol | 2.3.1.179, 2.3.1.41 | NZ_CP072024_1_376 | -
rxn13668_c0: b-ketoacyl synthetase (Iso-C15:0) | 12 H+ + 8 NADPH + 4 Malonyl-acyl-carrierprotein- + Iso-C7:0 ACP => 4 H2O + 4 CO2 + 8 NADP + 4 ACP + iso-C15:0 ACP | cytosol | 2.3.1.179, 2.3.1.41 | NZ_CP072024_1_376 | -
rxn13669_c0: b-ketoacyl synthetase (C15:0) | 15 H+ + 10 NADPH + 5 Malonyl-acyl-carrierprotein- + Fatty Acid (n-C5:0 ACP) => 5 H2O + 5 CO2 + 10 NADP + 5 ACP + pentadecanoyl-ACP (n-C15:0ACP) | cytosol | 2.3.1.179, 2.3.1.41 | NZ_CP072024_1_376 | -
rxn13671_c0: b-ketoacyl synthetase (Iso-C16:0) | 15 H+ + 10 NADPH + 5 Malonyl-acyl-carrierprotein- + Iso-C6:0 ACP => 5 H2O + 5 CO2 + 10 NADP + 5 ACP + Iso-C16:0 ACP | cytosol | 2.3.1.179, 2.3.1.41 | NZ_CP072024_1_376 | -
rxn13673_c0: b-ketoacyl synthetase (C17:0) | 18 H+ + 12 NADPH + 6 Malonyl-acyl-carrierprotein- + Fatty Acid (n-C5:0 ACP) => 6 H2O + 6 CO2 + 12 NADP + 6 ACP + heptadecanoyl-ACP (n-C17:0ACP) | cytosol | 2.3.1.179, 2.3.1.41 | NZ_CP072024_1_376 | -
rxn34724_c0: RXN-9548 | H2O + Stearoyl-[acyl-carrier protein] => H+ + ACP + ocdca | cytosol | 3.1.2.14 | - | -

Genes: NZ_CP072024_1_2092, NZ_CP072024_1_1147, NZ_CP072024_1_1687, NZ_CP072024_1_376, NZ_CP072024_1_1827, NZ_CP072024_1_2017, NZ_CP072024_1_633, NZ_CP072024_1_645, NZ_CP072024_1_855